EMBL GEMs Advenella mimigardefordensis DPN7: Pyruvate metabolism
Organism: Advenella mimigardefordensis DPN7
10 reactions and 12 genes.
The model file names no subsystems; reactions are grouped by the subsystem or pathway that their identifiers have in BiGG, VMH, KEGG or MetaCyc, so a group may be only a fragment of its pathway.

- Acetate + ATP <=> Acetyl phosphate + ADP in the cytosol. Acetate kinase (EC 2.7.2.15), encoded by WP_042070882.1.
- Acetyl-CoA + Phosphate <=> Acetyl phosphate + Coenzyme A in the cytosol. Phosphotransacetylase (EC 2.3.1.8), encoded by WP_025374416.1.
- Acetate + ATP + Coenzyme A => Acetyl-CoA + AMP + Diphosphate in the cytosol. Acetyl-CoA synthetase (EC 6.2.1.1), encoded by WP_025373077.1 or WP_025374616.1.
- Acetol + H+ + Nicotinamide adenine dinucleotide phosphate - reduced => (S)-Propane-1,2-diol + Nicotinamide adenine dinucleotide phosphate in the cytosol. Aldose reductase (acetol), no gene assigned.
- Reduced glutathione + D-Lactaldehyde + Nicotinamide adenine dinucleotide <=> H+ + (R)-S-Lactoylglutathione + Nicotinamide adenine dinucleotide - reduced in the cytosol. D-Lactaldehyde NAD+ oxidoreductase (glutathione-formylating), encoded by WP_025373625.1.
- H+ + Oxaloacetate => CO2 + Pyruvate in the cytosol. Oxaloacetate decarboxylase (EC 4.1.1.3), encoded by WP_025374692.1.
- Coenzyme A + H+ + Pyruvate + Flavodoxin (oxidized) - obsolete => Acetyl-CoA + CO2 + Flavodoxin (reduced) - obsolete in the cytosol. Pyruvate flavodoxin oxidoreductase (EC 1.2.7.-, 1.2.7.1), encoded by (WP_025371046.1 and WP_025372667.1) or (WP_025371046.1 and WP_025372674.1).
- H+ + Pyruvate => Acetaldehyde + CO2 in the cytosol. Pyruvate decarboxylase (EC 4.1.1.1), encoded by WP_025372125.1.
- Acetaldehyde + H+ + Nicotinamide adenine dinucleotide - reduced => Ethanol + Nicotinamide adenine dinucleotide in the cytosol. Alcohol dehydrogenase  reverse rxn  acetaldehyde   ethanol (EC 1.1.1.71), encoded by WP_025372377.1 or WP_025373776.1.
- Ethanol + Nicotinamide adenine dinucleotide <=> Acetaldehyde + H+ + Nicotinamide adenine dinucleotide - reduced in the cytosol. Alcohol dehydrogenase (ethanol) (EC 1.1.1.71), encoded by WP_025372377.1 or WP_025373625.1 or WP_025373776.1.

Genes: WP_042070882.1, WP_025373077.1, WP_025374616.1, WP_025372377.1, WP_025373776.1, WP_025373625.1, WP_025374692.1, WP_025371046.1, WP_025372667.1, WP_025372674.1, WP_025374416.1, WP_025372125.1